Glutathione metabolism in Aeromonas salmonicida subsp. salmonicida A449
Subsystem of KBase model GCF_000196395.1, a genome-scale metabolic model of Aeromonas salmonicida subsp. salmonicida A449. It holds 6 reactions and 12 genes.
The model file names no subsystems; reactions are grouped by the subsystem or pathway that their identifiers have in BiGG, VMH, KEGG or MetaCyc, so a group may be only a fragment of its pathway.

1. gamma-L-Glutamyl-L-cysteine:glycine ligase (ADP-forming), EC 6.3.2.3
   ATP + Glycine + gamma-Glutamylcysteine → ADP + Phosphate + GSH + H+  (cytosol)
   Genes: ASA_RS06080

2. Glutathione:hydrogen-peroxide oxidoreductase, EC 1.11.1.9
   H2O2 + 2 GSH → 2 H2O + Oxidized glutathione  (cytosol)
   Genes: ASA_RS03325 and ASA_RS11305

3. glutathione:NADP+ oxidoreductase, EC 1.6.4.2, 1.8.1.7
   NADP + 2 GSH ⇌ NADPH + H+ + Oxidized glutathione  (cytosol)
   Genes: ASA_RS00240

4. glutathione gamma-glutamylaminopeptidase, EC 2.3.2.2, 3.4.19.13
   H2O + GSH ⇌ L-Glutamate + Cys-Gly  (cytosol)
   Genes: ASA_RS15280

5. L-Glutamate:L-cysteine gamma-ligase (ADP-forming), EC 6.3.2.2
   ATP + L-Glutamate + L-Cysteine → ADP + Phosphate + H+ + gamma-Glutamylcysteine  (cytosol)
   Genes: ASA_RS03690

6. L-cysteinylglycine dipeptidase, EC 3.4.11.1, 3.4.11.2, 3.4.11.23
   H2O + Cys-Gly ⇌ Glycine + L-Cysteine  (cytosol)
   Genes: ASA_RS15725 or ASA_RS18965 or ASA_RS09965 or ASA_RS04540 or (ASA_RS13000 and ASA_RS13005)

Genes: ASA_RS06080, ASA_RS03690, ASA_RS15725, ASA_RS18965, ASA_RS09965, ASA_RS04540, ASA_RS13000, ASA_RS13005, ASA_RS03325, ASA_RS11305, ASA_RS15280, ASA_RS00240